Salmonella_typhimurium_LT2_SEED_model (yw595/SEED): Reactions with no subsystem (part 3 of 3)
Organism: Salmonella enterica subsp. enterica serovar Typhimurium str. LT2
492 reactions and 279 genes.

- H+ + Malonyl-acyl-carrierprotein- + 5-methyl-hexanoyl-ACP => CO2 + ACP + 7-methyl-3-oxo-octanoyl-ACP in the cytosol. 5-methyl-hexanoyl-ACP:malonyl-[acyl-carrier-protein] C-acyltransferase (decarboxylating) (EC 2.3.1.0), encoded by peg.1154 and peg.1158.
- NADPH + H+ + 7-methyl-3-oxo-octanoyl-ACP <=> NADP + 7-methyl-3-hydroxy-octanoyl-ACP in the cytosol. 7-methyl-3-oxo-octanoyl-ACP:NADP+ oxidoreductase (EC 1.1.1.0), encoded by peg.1156.
- 7-methyl-3-hydroxy-octanoyl-ACP <=> H2O + 7-methyl-trans-oct-2-enoyl-ACP in the cytosol. 7-methyl-3-hydroxy-octanoyl-ACP hydro-lyase (EC 4.2.1.0), encoded by peg.225.
- NADH + H+ + 7-methyl-trans-oct-2-enoyl-ACP => NAD + 7-methyl-octanoyl-ACP in the cytosol. 7-methyl-trans-oct-2-enoyl-ACP:NAD+ oxidoreductase (A-specific) (EC 1.3.1.0), encoded by peg.1646.
- H+ + Malonyl-acyl-carrierprotein- + 7-methyl-octanoyl-ACP => CO2 + ACP + 9-methyl-3-oxo-decanoyl-ACP in the cytosol. 7-methyl-octanoyl-ACP:malonyl-[acyl-carrier-protein] C-acyltransferase (decarboxylating) (EC 2.3.1.0), encoded by peg.1154 and peg.1158.
- NADPH + H+ + 9-methyl-3-oxo-decanoyl-ACP <=> NADP + 9-methyl-3-hydroxy-decanoyl-ACP in the cytosol. 9-methyl-3-oxo-decanoyl-ACP:NADP+ oxidoreductase (EC 1.1.1.0), encoded by peg.1156.
- 9-methyl-3-hydroxy-decanoyl-ACP <=> H2O + 9-methyl-trans-dec-2-enoyl-ACP in the cytosol. 9-methyl-3-hydroxy-decanoyl-ACP hydro-lyase (EC 4.2.1.0), encoded by peg.225.
- NADH + H+ + 9-methyl-trans-dec-2-enoyl-ACP => NAD + 9-methyl-decanoyl-ACP in the cytosol. 9-methyl-trans-dec-2-enoyl-ACP:NAD+ oxidoreductase (A-specific) (EC 1.3.1.0), encoded by peg.1646.
- H+ + Malonyl-acyl-carrierprotein- + 9-methyl-decanoyl-ACP => CO2 + ACP + 11-methyl-3-oxo-dodecanoyl-ACP in the cytosol. 9-methyl-decanoyl-ACP:malonyl-[acyl-carrier-protein] C-acyltransferase (decarboxylating) (EC 2.3.1.0), encoded by peg.1154 and peg.1158.
- NADPH + H+ + 11-methyl-3-oxo-dodecanoyl-ACP <=> NADP + 11-methyl-3-hydroxy-dodecanoyl-ACP in the cytosol. 11-methyl-3-oxo-dodecanoyl-ACP:NADP+ oxidoreductase (EC 1.1.1.0), encoded by peg.1156.
- 11-methyl-3-hydroxy-dodecanoyl-ACP <=> H2O + 11-methyl-trans-dodec-2-enoyl-ACP in the cytosol. 11-methyl-3-hydroxy-dodecanoyl-ACP hydro-lyase (EC 4.2.1.0), encoded by peg.225.
- NADH + H+ + 11-methyl-trans-dodec-2-enoyl-ACP => NAD + 11-methyl-dodecanoyl-ACP in the cytosol. 11-methyl-trans-dodec-2-enoyl-ACP:NAD+ oxidoreductase (A-specific) (EC 1.3.1.0), encoded by peg.1646.
- H+ + Malonyl-acyl-carrierprotein- + 11-methyl-dodecanoyl-ACP => CO2 + ACP + 13-methyl-3-oxo-tetra-decanoyl-ACP in the cytosol. 11-methyl-dodecanoyl-ACP:malonyl-[acyl-carrier-protein] C-acyltransferase (decarboxylating) (EC 2.3.1.0), encoded by peg.1154 and peg.1158.
- NADPH + H+ + 13-methyl-3-oxo-tetra-decanoyl-ACP <=> NADP + 13-methyl-3-hydroxy-tetra-decanoyl-ACP in the cytosol. 13-methyl-3-oxo-tetra-decanoyl-ACP:NADP+ oxidoreductase (EC 1.1.1.0), encoded by peg.1156.
- 13-methyl-3-hydroxy-tetra-decanoyl-ACP <=> H2O + 13-methyl-trans-tetra-dec-2-enoyl-ACP in the cytosol. 13-methyl-3-hydroxy-tetra-decanoyl-ACP hydro-lyase (EC 4.2.1.0), encoded by peg.225.
- NADH + H+ + 13-methyl-trans-tetra-dec-2-enoyl-ACP => NAD + 13-methyl-tetra-decanoyl-ACP in the cytosol. 13-methyl-trans-tetra-dec-2-enoyl-ACP:NAD+ oxidoreductase (A-specific) (EC 1.3.1.0), encoded by peg.1646.
- H+ + Malonyl-acyl-carrierprotein- + 13-methyl-tetra-decanoyl-ACP => CO2 + ACP + 15-methyl-3-oxo-hexa-decanoyl-ACP in the cytosol. 13-methyl-tetra-decanoyl-ACP:malonyl-[acyl-carrier-protein] C-acyltransferase (decarboxylating) (EC 2.3.1.0), encoded by peg.1154 and peg.1158.
- NADPH + H+ + 15-methyl-3-oxo-hexa-decanoyl-ACP <=> NADP + 15-methyl-3-hydroxy-hexa-decanoyl-ACP in the cytosol. 15-methyl-3-oxo-hexa-decanoyl-ACP:NADP+ oxidoreductase (EC 1.1.1.0), encoded by peg.1156.
- 15-methyl-3-hydroxy-hexa-decanoyl-ACP <=> H2O + 15-methyl-trans-hexa-dec-2-enoyl-ACP in the cytosol. 15-methyl-3-hydroxy-hexa-decanoyl-ACP hydro-lyase (EC 4.2.1.0), encoded by peg.225.
- NADH + H+ + 15-methyl-trans-hexa-dec-2-enoyl-ACP => NAD + 15-methyl-hexa-decanoyl-ACP in the cytosol. 15-methyl-trans-hexa-dec-2-enoyl-ACP:NAD+ oxidoreductase (A-specific) (EC 1.3.1.0), encoded by peg.1646.
- NADPH + H+ + 4-methyl-3-oxo-pentanoyl-ACP <=> NADP + 4-methyl-3-hydroxy-pentanoyl-ACP in the cytosol. 4-methyl-3-oxo-pentanoyl-ACP:NADP+ oxidoreductase (EC 1.1.1.0), encoded by peg.1156.
- 4-methyl-3-hydroxy-pentanoyl-ACP <=> H2O + 4-methyl-trans-pent-2-enoyl-ACP in the cytosol. 4-methyl-3-hydroxy-pentanoyl-ACP hydro-lyase (EC 4.2.1.0), encoded by peg.225.
- NADH + H+ + 4-methyl-trans-pent-2-enoyl-ACP => NAD + 4-methyl-pentanoyl-ACP in the cytosol. 4-methyl-trans-pent-2-enoyl-ACP:NAD+ oxidoreductase (A-specific) (EC 1.3.1.0), encoded by peg.1646.
- H+ + Malonyl-acyl-carrierprotein- + 4-methyl-pentanoyl-ACP => CO2 + ACP + 6-methyl-3-oxo-heptanoyl-ACP in the cytosol. 4-methyl-pentanoyl-ACP:malonyl-[acyl-carrier-protein] C-acyltransferase (decarboxylating) (EC 2.3.1.0), encoded by peg.1154 and peg.1158.
- NADPH + H+ + 6-methyl-3-oxo-heptanoyl-ACP <=> NADP + 6-methyl-3-hydroxy-heptanoyl-ACP in the cytosol. 6-methyl-3-oxo-heptanoyl-ACP:NADP+ oxidoreductase (EC 1.1.1.0), encoded by peg.1156.
- 6-methyl-3-hydroxy-heptanoyl-ACP <=> H2O + 6-methyl-trans-hept-2-enoyl-ACP in the cytosol. 6-methyl-3-hydroxy-heptanoyl-ACP hydro-lyase (EC 4.2.1.0), encoded by peg.225.
- NADH + H+ + 6-methyl-trans-hept-2-enoyl-ACP => NAD + 6-methyl-heptanoyl-ACP in the cytosol. 6-methyl-trans-hept-2-enoyl-ACP:NAD+ oxidoreductase (A-specific) (EC 1.3.1.0), encoded by peg.1646.
- H+ + Malonyl-acyl-carrierprotein- + 6-methyl-heptanoyl-ACP => CO2 + ACP + 8-methyl-3-oxo-nonanoyl-ACP in the cytosol. 6-methyl-heptanoyl-ACP:malonyl-[acyl-carrier-protein] C-acyltransferase (decarboxylating) (EC 2.3.1.0), encoded by peg.1154 and peg.1158.
- NADPH + H+ + 8-methyl-3-oxo-nonanoyl-ACP <=> NADP + 8-methyl-3-hydroxy-nonanoyl-ACP in the cytosol. 8-methyl-3-oxo-nonanoyl-ACP:NADP+ oxidoreductase (EC 1.1.1.0), encoded by peg.1156.
- 8-methyl-3-hydroxy-nonanoyl-ACP <=> H2O + 8-methyl-trans-non-2-enoyl-ACP in the cytosol. 8-methyl-3-hydroxy-nonanoyl-ACP hydro-lyase (EC 4.2.1.0), encoded by peg.225.
- NADH + H+ + 8-methyl-trans-non-2-enoyl-ACP => NAD + 8-methyl-nonanoyl-ACP in the cytosol. 8-methyl-trans-non-2-enoyl-ACP:NAD+ oxidoreductase (A-specific) (EC 1.3.1.0), encoded by peg.1646.
- H+ + Malonyl-acyl-carrierprotein- + 8-methyl-nonanoyl-ACP => CO2 + ACP + 10-methyl-3-oxo-undecanoyl-ACP in the cytosol. 8-methyl-nonanoyl-ACP:malonyl-[acyl-carrier-protein] C-acyltransferase (decarboxylating) (EC 2.3.1.0), encoded by peg.1154 and peg.1158.
- NADPH + H+ + 10-methyl-3-oxo-undecanoyl-ACP <=> NADP + 10-methyl-3-hydroxy-undecanoyl-ACP in the cytosol. 10-methyl-3-oxo-undecanoyl-ACP:NADP+ oxidoreductase (EC 1.1.1.0), encoded by peg.1156.
- 10-methyl-3-hydroxy-undecanoyl-ACP <=> H2O + 10-methyl-trans-undec-2-enoyl-ACP in the cytosol. 10-methyl-3-hydroxy-undecanoyl-ACP hydro-lyase (EC 4.2.1.0), encoded by peg.225.
- NADH + H+ + 10-methyl-trans-undec-2-enoyl-ACP => NAD + 10-methyl-undecanoyl-ACP in the cytosol. 10-methyl-trans-undec-2-enoyl-ACP:NAD+ oxidoreductase (A-specific) (EC 1.3.1.0), encoded by peg.1646.
- H+ + Malonyl-acyl-carrierprotein- + 10-methyl-undecanoyl-ACP => CO2 + ACP + 12-methyl-3-oxo-tridecanoyl-ACP in the cytosol. 10-methyl-undecanoyl-ACP:malonyl-[acyl-carrier-protein] C-acyltransferase (decarboxylating) (EC 2.3.1.0), encoded by peg.1154 and peg.1158.
- NADPH + H+ + 12-methyl-3-oxo-tridecanoyl-ACP <=> NADP + 12-methyl-3-hydroxy-tridecanoyl-ACP in the cytosol. 12-methyl-3-oxo-tridecanoyl-ACP:NADP+ oxidoreductase (EC 1.1.1.0), encoded by peg.1156.
- 12-methyl-3-hydroxy-tridecanoyl-ACP <=> H2O + 12-methyl-trans-tridec-2-enoyl-ACP in the cytosol. 12-methyl-3-hydroxy-tridecanoyl-ACP hydro-lyase (EC 4.2.1.0), encoded by peg.225.
- NADH + H+ + 12-methyl-trans-tridec-2-enoyl-ACP => NAD + 12-methyl-tridecanoyl-ACP in the cytosol. 12-methyl-trans-tridec-2-enoyl-ACP:NAD+ oxidoreductase (A-specific) (EC 1.3.1.0), encoded by peg.1646.
- H+ + Malonyl-acyl-carrierprotein- + 12-methyl-tridecanoyl-ACP => CO2 + ACP + 14-methyl-3-oxo-pentadecanoyl-ACP in the cytosol. 12-methyl-tridecanoyl-ACP:malonyl-[acyl-carrier-protein] C-acyltransferase (decarboxylating) (EC 2.3.1.0), encoded by peg.1154 and peg.1158.
- NADPH + H+ + 14-methyl-3-oxo-pentadecanoyl-ACP <=> NADP + 14-methyl-3-hydroxy-pentadecanoyl-ACP in the cytosol. 14-methyl-3-oxo-pentadecanoyl-ACP:NADP+ oxidoreductase (EC 1.1.1.0), encoded by peg.1156.
- 14-methyl-3-hydroxy-pentadecanoyl-ACP <=> H2O + 14-methyl-trans-pentadec-2-enoyl-ACP in the cytosol. 14-methyl-3-hydroxy-pentadecanoyl-ACP hydro-lyase (EC 4.2.1.0), encoded by peg.225.
- NADH + H+ + 14-methyl-trans-pentadec-2-enoyl-ACP => NAD + 14-methyl-pentadecanoyl-ACP in the cytosol. 14-methyl-trans-pentadec-2-enoyl-ACP:NAD+ oxidoreductase (A-specific) (EC 1.3.1.0), encoded by peg.1646.
- L-Serine + CDP-1,2-diisoheptadecanoylglycerol => CMP + H+ + Diisoheptadecanoylphosphatidylserine in the cytosol. isoheptadecanoyl-CDPdiacylglycerol-serine O-phosphatidyltransferase (EC 2.7.8.8), encoded by peg.2566.
- 2 H+ + Diisoheptadecanoylphosphatidylserine <=> CO2 + Diisoheptadecanoylphosphatidylethanolamine in the cytosol. isoheptadecanoyl-phosphatidylserine decarboxylase (EC 4.1.1.65), encoded by peg.4185.
- Acetyl-CoA + Maltose => CoA + Acetyl-maltose in the cytosol. Acetyl-CoA:maltose O-acetyltransferase (EC 2.3.1.79), encoded by peg.457.
- Citrate <=> Isocitrate in the cytosol. citrate hydro-lyase (EC 4.2.1.3), encoded by peg.156 and peg.1658.
- H2O + NAD + Glyoxalate <=> NADH + 2 H+ + Oxalate in the cytosol. aldehyde dehydrogenase (glyoxylate, NAD), encoded by peg.3020.
- NAD + D-mannitol-1-phosphate <=> NADH + H+ + D-fructose-6-phosphate in the cytosol. D-Mannitol-1-phosphate:NAD+ 5-oxidoreductase (EC 1.1.1.17), encoded by peg.3562.
- D-glucose-6-phosphate <=> D-fructose-6-phosphate in the cytosol. D-Glucose-6-phosphate ketol-isomerase (EC 5.3.1.9), encoded by peg.4059.
- ATP + D-Fructose <=> ADP + D-fructose-6-phosphate in the cytosol. ATP:D-fructose 6-phosphotransferase (EC 2.7.1.1), encoded by peg.3920.
- D-mannose-6-phosphate <=> D-fructose-6-phosphate in the cytosol. D-Mannose-6-phosphate ketol-isomerase (EC 5.3.1.8), encoded by (peg.1419) or (peg.3925).
- ATP + H2CO3 + AIR => ADP + Phosphate + H+ + 5'-Phosphoribosyl-4-carboxy-5-aminoimidazole in the cytosol. NCAIR synthetase and NCAIR mutase, encoded by peg.518 and peg.519.
- NADH + H+ + (2E)-Octenoyl-CoA => NAD + Octanoyl-CoA in the cytosol. acyl-CoA dehydrogenase (octanoyl-CoA) (EC 1.3.99.3), encoded by peg.299.
- NADPH + 2 O2 + 2 NO <=> NADP + H+ + 2 Nitrate in the cytosol. nitric oxide, NADPH2:oxygen oxidoreductase (EC 1.14.12.17), encoded by peg.2470.
- NADH + 2 O2 + 2 NO <=> NAD + H+ + 2 Nitrate in the cytosol. nitric oxide, NAD(P)H2:oxygen oxidoreductase (EC 1.14.12.17), encoded by peg.2470.
- NO + O2- <=> H+ + Nitrate in the cytosol. peroxynitrite formation (spontanous), encoded by AUTOCOMPLETION.
- H2O + alpha-Methyl-D-glucoside <=> D-Glucose + Methanol in the cytosol. beta-glucosidase (methyl-alpha-D-glucoside) (EC 3.2.1.21), encoded by peg.3649.
- D-Glucose <=> D-Fructose in the cytosol. xylose isomerase (EC 5.3.1.5), encoded by peg.3537.
- H2O + beta-Methylglucoside <=> D-Glucose + Methanol in the cytosol. beta-glucosidase (EC 3.2.1.21), encoded by peg.3649.
- H2O + cellobiose 6-phoshate <=> D-Glucose + D-glucose-6-phosphate in the cytosol. 6-Phospho-beta-D-glucosyl-(1,4)-D-gluxose glucohydrolase (EC 3.2.1.86), encoded by peg.2944.
- Maltose + Maltohexaose <=> D-Glucose + Maltoheptaose in the cytosol. Amylomaltase (maltohexaose) (EC 2.4.1.25), encoded by peg.3393.
- Phosphate + H+ + Maltoheptaose <=> Glucose-1-phosphate + Maltohexaose in the cytosol. Maltodextrin phosphorylase (maltoheptaose), encoded by peg.3394.
- Phosphate + H+ + Maltopentaose <=> Glucose-1-phosphate + Maltotetraose in the cytosol. Maltodextrin phosphorylase (maltopentaose), encoded by peg.3394.
- Phosphate + H+ + Glycogen <=> Glucose-1-phosphate + glycogen(n-1) in the cytosol. cpd00155 phosphorylase, encoded by (peg.3394) or (peg.3412).
- Phosphate + H+ + Maltohexaose <=> Glucose-1-phosphate + Maltopentaose in the cytosol. Maltodextrin phosphorylase (maltohexaose), encoded by peg.3394.
- ADPglucose + glycogen(n-1) <=> ADP + Glycogen in the cytosol. glycogen synthase (ADPGlc) (EC 2.4.1.21), encoded by peg.3413.
- H2O + Salicin-6P <=> D-glucose-6-phosphate + Saligenin in the cytosol. Salicin 6-phosphate glucohydrolase (EC 3.2.1.86), encoded by peg.2944.
- H2O + Arbutin-6P <=> D-glucose-6-phosphate + Quinol in the cytosol. Arbutin 6-phosphate glucohydrolase (EC 3.2.1.86), encoded by peg.2944.
- Inositol 1-phosphate <=> D-glucose-6-phosphate in the cytosol. 1L-myo-Inositol-1-phosphate lyase (isomerizing) (EC 5.5.1.4), encoded by AUTOCOMPLETION.
- H+ + hexadecanoyl-acp + Malonyl-acyl-carrierprotein- => CO2 + ACP + 3-Oxooctodecanoyl-ACP in the cytosol. 3-Oxooctodecanoyl-ACP:malonyl-[acyl-carrier-protein] C-acyltransferase (decarboxylating) (EC 2.3.1.0), encoded by peg.1154 and peg.1158.
- NADPH + H+ + 3-Oxooctodecanoyl-ACP <=> NADP + 3-Hydroxyoctodecanoyl-ACP in the cytosol. 3-Hydroxyoctodecanoyl-ACP:NADP+ oxidoreductase (EC 1.1.1.0), encoded by peg.1156.
- 3-Hydroxyoctodecanoyl-ACP <=> H2O + trans-Octodec-2-enoyl-ACP in the cytosol. trans-Octodec-2-enoyl-ACP hydro-lyase (EC 4.2.1.0), encoded by peg.225.
- NADH + H+ + trans-Octodec-2-enoyl-ACP => NAD + Octodecanoyl-ACP in the cytosol. trans-Octodec-2-enoyl-ACP:NAD+ oxidoreductase (A-specific) (EC 1.3.1.0), encoded by peg.1646.
- Undecaprenyl-diphospho-N-acetylmuramoyl--N-acetylglucosamine-L-ala-D-glu-meso-2-6-diaminopimeloyl-D-ala-D-ala + Peptidoglycan polymer (n-1 subunits) <=> Bactoprenyl diphosphate + Peptidoglycan polymer (n subunits) in the cytosol. Peptidoglycan subunit synthesis, encoded by (peg.3373) or (peg.188).
- NADH + H+ + (2E)-Dodecenoyl-CoA => NAD + Lauroyl-CoA in the cytosol. acyl-CoA dehydrogenase (dodecanoyl-CoA) (EC 1.3.99.3), encoded by peg.299.
- H2O + Cystathionine => NH3 + Pyruvate + Homocysteine in the cytosol. Cystathionine L-homocysteine-lyase (deaminating) (EC 4.4.1.8), encoded by peg.3052.
- ATP + CoA + H+ + fa1 => PPi + AMP + fa1coa in the cytosol. FACOAL140(ISO) (EC 6.2.1.3), encoded by (peg.1307) or (peg.1759).
- H2O + 1,3-Bisphospho-D-glycerate => Phosphate + 2 H+ + 3-Phosphoglycerate in the cytosol. 3-Phospho-D-glyceroyl phosphate phosphohydrolase (EC 3.6.1.7), encoded by peg.1050.
- NADH + H+ + (2E)-Hexadecenoyl-CoA => NAD + Palmitoyl-CoA in the cytosol. acyl-CoA dehydrogenase (hexadecanoyl-CoA) (EC 1.3.99.3), encoded by peg.299.
- NAD + TTP <=> NADP + dTDP in the cytosol. NAD kinase (dTTP) (EC 2.7.1.23), encoded by peg.2591.
- dTDP-rhamnose + kdo-phospho-heptosyl-phospho-heptosyl-heptosyl-kdo2-lipidA <=> dTDP + inner core oligosaccharide lipid A in the cytosol. rhamnosyltransferase I (LPS core biosynthesis), encoded by AUTOCOMPLETION.
- UDP-glucose + inner core oligosaccharide lipid A <=> UDP + glucosyl-inner core oligosaccharide lipid A in the cytosol. glucosyltransferase I (LPS core synthesis) (EC 2.4.1.-), encoded by peg.3598.
- UDP-glucose + glucosyl-inner core oligosaccharide lipid A <=> UDP + galactosyl-glucosyl-inner core oligosaccharide lipid A in the cytosol. galactosyltransferase I (LPS core synthesis) (EC 2.4.1.-), encoded by peg.3595.
- UDP-glucose + galactosyl-glucosyl-inner core oligosaccharide lipid A <=> UDP + glucosyl-galactosyl-glucosyl-inner core oligosaccharide lipid A in the cytosol. glucosyltransferase II (LPS core synthesis) (EC 2.4.1.-), encoded by peg.3594.
- UDP-glucose + glucosyl-galactosyl-glucosyl-inner core oligosaccharide lipid A <=> UDP + glucosyl-glucosyl-galactosyl-glucosyl-inner core oligosaccharide lipid A in the cytosol. glucosyltransferase III (LPS core synthesis) (EC 2.4.1.-), encoded by AUTOCOMPLETION.
- ADP-L-glycero-D-manno-heptose + glucosyl-glucosyl-galactosyl-glucosyl-inner core oligosaccharide lipid A <=> ADP + core oligosaccharide lipid A in the cytosol. heptosyltransferase IV (LPS core synthesis) (EC 2.4.1.56), encoded by peg.3590.
- NADPH + H+ + 2,5-diketo-D-gluconate <=> NADP + 2-Dehydro-L-gulonate in the cytosol. 2,5-diketo-D-gluconate reductase (EC 1.1.1.-, 1.1.1.274), encoded by peg.246 and peg.3056.
- NADPH + H+ + 2-Dehydro-L-gulonate <=> NADP + L-Idonate in the cytosol. 2-dehydro-L-gulonate reductase (NADPH) (EC 1.1.1.-, 1.1.1.215), encoded by AUTOCOMPLETION.
- NADH + H+ + 2-C-methyl-D-erythritol2-4-cyclodiphosphate => H2O + NAD + 1-Hydroxy-2-methyl-2-butenyl 4-diphosphate in the cytosol. MECDPDH, encoded by peg.2437.
- dATP + GMP <=> GDP + dADP in the cytosol. guanylate kinase (GMP:dATP) (EC 2.7.4.8), encoded by peg.3616.
- ATP + CoA + H+ + fa4 => PPi + AMP + fa4coa in the cytosol. FACOAL150(anteiso) (EC 6.2.1.3), encoded by (peg.1307) or (peg.1759).
- 24 UDP-N-acetylglucosamine + Palmitoyllipoteichoic acid (n=24), linked, unsubstituted <=> 24 UDP + Palmitoyllipoteichoic acid (n=24), linked, N-acetyl-D-glucosamine in the cytosol. palmitoyl-lipoteichoic acid synthesis (n=24), linked, N-acetylglucosamine substituted (EC 2.7.8.-), encoded by peg.3782.
- 24 UDP-N-acetylglucosamine + Myristoyllipoteichoic acid (n=24), linked, unsubstituted <=> 24 UDP + Myristoyllipoteichoic acid (n=24), linked, N-acetyl-D-glucosamine in the cytosol. myristoyl-lipoteichoic acid synthesis (n=24), linked, N-acetylglucosamine substituted (EC 2.7.8.-), encoded by peg.3782.
- ATP + CoA + H+ + fa3 => PPi + AMP + fa3coa in the cytosol. FACOAL150(ISO) (EC 6.2.1.3), encoded by (peg.1307) or (peg.1759).
- ATP + NH3 + Undecaprenyl-diphospho-N-acetylmuramoyl--N-acetylglucosamine-L-ala-D-glu-meso-2-6-diaminopimeloyl-D-ala-D-ala => ADP + Phosphate + H+ + Undecaprenyl-diphospho-N-acetylmuramoyl-(N-acetylglucosamine)-L-alanyl-D-glutaminyl-meso-2,6-diaminopimeloyl-D-alanyl-D-alanine in the cytosol. Undecaprenyl-diphospho-N-acetylmuramoyl-(N-acetylglucosamine)- (EC 6.3.1.2), encoded by peg.3860.
- H2O + AIR <=> 0.5 O2 + Phosphate + 2 H+ + Glycolaldehyde + Toxopyrimidine in the cytosol. 4-amino-5-hydroxymethyl-2-methylpyrimidine synthetase, encoded by peg.4006.
- H2O + DKDI => H+ + DKH in the cytosol. rxn03931 (EC 3.7.1.-), encoded by peg.4534 and peg.4535.
- ATP + DKH <=> ADP + DKHP in the cytosol. ATP:5-dehydro-2-deoxy-D-gluconate 6-phosphotransferase (EC 2.7.1.92), encoded by peg.4254 and peg.4536 and peg.4537.
- <=> Protein biosynthesis in the cytosol. Protein biosynthesis, encoded by (peg.1152 and peg.1290 and peg.1292 and peg.1293 and peg.1294 and peg.1295 and peg.1403 and peg.1841 and peg.1849 and peg.2080 and peg.214 and peg.2335 and peg.234 and peg.239 and peg.2436 and peg.2582 and peg.2585 and peg.2725 and peg.2933 and peg.3100 and peg.3172 and peg.3189 and peg.3190 and peg.3230 and peg.3231 and peg.3288 and peg.3295 and peg.3297 and peg.3298 and peg.3299 and peg.3300 and peg.3302 and peg.3303 and peg.3304 and peg.3305 and peg.3306 and peg.3307 and peg.3308 and peg.3309 and peg.3310 and peg.3311 and peg.3312 and peg.3313 and peg.3314 and peg.3315 and peg.3316 and peg.3317 and peg.3318 and peg.3319 and peg.3320 and peg.3321 and peg.3322 and peg.3328 and peg.3329 and peg.3361 and peg.3531 and peg.3532 and peg.3603 and peg.3604 and peg.3713 and peg.3950 and peg.3992 and peg.3993 and peg.3994 and peg.4225 and peg.4227 and peg.4228 and peg.4303 and peg.4335 and peg.44 and peg.454 and peg.455 and peg.47 and peg.522 and peg.628 and peg.929 and peg.965) or (peg.1152 and peg.1290 and peg.1292 and peg.1293 and peg.1294 and peg.1295 and peg.1403 and peg.1841 and peg.1849 and peg.2080 and peg.214 and peg.2335 and peg.234 and peg.239 and peg.2436 and peg.2582 and peg.2585 and peg.2725 and peg.2933 and peg.3100 and peg.3172 and peg.3189 and peg.3190 and peg.3230 and peg.3231 and peg.3288 and peg.3295 and peg.3297 and peg.3298 and peg.3299 and peg.3300 and peg.3302 and peg.3303 and peg.3304 and peg.3305 and peg.3306 and peg.3307 and peg.3308 and peg.3309 and peg.3310 and peg.3311 and peg.3312 and peg.3313 and peg.3314 and peg.3315 and peg.3316 and peg.3317 and peg.3318 and peg.3319 and peg.3320 and peg.3321 and peg.3322 and peg.3328 and peg.3329 and peg.3361 and peg.3531 and peg.3532 and peg.3603 and peg.3604 and peg.3713 and peg.3950 and peg.3992 and peg.3993 and peg.3994 and peg.4225 and peg.4227 and peg.4228 and peg.4303 and peg.44 and peg.47 and peg.522 and peg.628 and peg.929 and peg.965) or (peg.1152 and peg.1290 and peg.1292 and peg.1293 and peg.1294 and peg.1295 and peg.1403 and peg.1841 and peg.1849 and peg.2080 and peg.214 and peg.2335 and peg.234 and peg.239 and peg.2436 and peg.2582 and peg.2585 and peg.2725 and peg.2933 and peg.3100 and peg.3172 and peg.3189 and peg.3190 and peg.3230 and peg.3231 and peg.3288 and peg.3295 and peg.3297 and peg.3298 and peg.3299 and peg.3300 and peg.3302 and peg.3303 and peg.3304 and peg.3305 and peg.3306 and peg.3307 and peg.3308 and peg.3309 and peg.3310 and peg.3311 and peg.3312 and peg.3313 and peg.3314 and peg.3315 and peg.3316 and peg.3317 and peg.3318 and peg.3319 and peg.3320 and peg.3321 and peg.3322 and peg.3328 and peg.3329 and peg.3531 and peg.3532 and peg.3603 and peg.3604 and peg.3713 and peg.3950 and peg.3992 and peg.3993 and peg.3994 and peg.4225 and peg.4227 and peg.4228 and peg.4303 and peg.4335 and peg.44 and peg.47 and peg.522 and peg.628 and peg.929 and peg.965).
- AMP + H+ + Triphosphate <=> ADP + PPi in the cytosol. adenylate kinase (Inorganic triphosphate) (EC 2.7.4.3), encoded by peg.473.
- 24 UDP-N-acetylglucosamine + Isotetradecanoyllipoteichoic acid (n=24), linked, unsubstituted <=> 24 UDP + Isotetradecanoyllipoteichoic acid (n=24), linked, N-acetyl-D-glucosamine in the cytosol. isotetradecanoyl-lipoteichoic acid synthesis (n=24), linked, N-acetylglucosamine substituted (EC 2.7.8.-), encoded by peg.3782.
- <=> DNA replication in the cytosol. DNA replication, encoded by (peg.1162 and peg.1660 and peg.2195 and peg.229 and peg.2343 and peg.2412 and peg.3065 and peg.3072 and peg.3101 and peg.3709 and peg.3711 and peg.3712 and peg.3810 and peg.3949 and peg.4094 and peg.4486 and peg.469 and peg.626) or (peg.1162 and peg.1660 and peg.2195 and peg.229 and peg.2343 and peg.3065 and peg.3072 and peg.3101 and peg.3709 and peg.3711 and peg.3712 and peg.3810 and peg.3949 and peg.4486 and peg.469 and peg.626).
- ATP + CoA + H+ + fa12 => PPi + AMP + fa12coa in the cytosol. FACOAL170(anteiso) (EC 6.2.1.3), encoded by (peg.1307) or (peg.1759).
- H2O + Adenosine 3-5-bisphosphate => Phosphate + AMP + H+ in the cytosol. Adenosine 3',5'-bisphosphate 3'(2')-phosphohydrolase (EC 3.1.3.7), encoded by peg.4238.
- NADH + H+ + (2E)-Tetradecenoyl-CoA => NAD + Myristoyl-CoA in the cytosol. acyl-CoA dehydrogenase (tetradecanoyl-CoA) (EC 1.3.99.3), encoded by peg.299.
- FADH2 + Ubiquinone-8 => FAD + Ubiquinol-8 in the cytosol. succinate dehyrdogenase, encoded by (peg.705 and peg.706 and peg.707 and peg.708) or (peg.4179 and peg.4180).
- NADP + Protein dithiol <=> NADPH + H+ + Protein disulfide in the cytosol. NADPH:protein-disulfide oxidoreductase (EC 1.8.1.8), encoded by peg.4160.
- ATP + NH3 + Undecaprenyl-diphospho-N-acetylmuramoyl-(N-acetylglucosamine)-L-alanyl-D-glutamyl-L-lysyl-D-alanyl-D-alanine => ADP + Phosphate + H+ + Undecaprenyl-diphospho-N-acetylmuramoyl-(N-acetylglucosamine)-L-alanyl-D-glutaminyl-L-lysyl-D-alanyl-D-alanine in the cytosol. Undecaprenyl-diphospho-N-acetylmuramoyl-(N-acetylglucosamine)- (EC 6.3.1.2), encoded by peg.3860.
- NAD + 3-Hydroxyisobutyrate <=> NADH + H+ + 3-Oxo-2-methylpropanoate in the cytosol. 3-Hydroxy-2-methylpropanoate:NAD+ oxidoreductase (EC 1.1.1.31), encoded by (peg.2311) or (peg.3842).
- NAD + CoA + 3-Oxo-2-methylpropanoate <=> NADH + CO2 + Propionyl-CoA in the cytosol. 2-Methyl-3-oxopropanoate:NAD+ oxidoreductase (CoA-propanoylating) (EC 1.2.1.27), encoded by peg.4255.
- H2O + gly-pro-L => Glycine + H+ + L-Proline in the cytosol. aminopeptidase, encoded by (peg.213) or (peg.2450) or (peg.811) or (peg.4340) or (peg.811) or (peg.4305) or (peg.305) or (peg.1024).
- crotonobetaine + Carnitinyl-CoA => Carnitine + crotonobetainyl-CoA in the cytosol. crotonobetainyl-CoA: carnitine CoA transferase, encoded by peg.72.
- ALCTT <=> 2-Oxo-3-hydroxyisovalerate in the cytosol. 2-Acetolactate methylmutase (EC 5.4.99.3), encoded by peg.3774.
- 24 UDP-N-acetylglucosamine + Anteisopentadecanoyllipoteichoic acid (n=24), linked, unsubstituted <=> 24 UDP + Anteisopentadecanoyllipoteichoic acid (n=24), linked, N-acetyl-D-glucosamine in the cytosol. anteisopentadecanoyl-lipoteichoic acid synthesis (n=24), linked, N-acetylglucosamine substituted (EC 2.7.8.-), encoded by peg.3782.
- Isopentenyldiphosphate + pendp => PPi + all-trans-Hexaprenyl diphosphate in the cytosol. PPTT (EC 2.5.1.33), encoded by peg.3191.
- Isopentenyldiphosphate + all-trans-Hexaprenyl diphosphate => PPi + all-trans-Heptaprenyl diphosphate in the cytosol. trans-hexaprenyltranstransferase (EC 2.5.1.30), encoded by peg.3191.
- Isopentenyldiphosphate + all-trans-Heptaprenyl diphosphate => PPi + Farnesylfarnesylgeraniol in the cytosol. rxn12008 (EC 2.5.1.-), encoded by peg.3191.
- O2 + 2-Octaprenyl-6-methoxyphenol => H2O + 2-Octaprenyl-6-methoxy-1,4-benzoquinone in the cytosol. 2-octaprenyl-6-methoxyphenol hydroxylase, encoded by peg.2950.
- 24 UDP-N-acetylglucosamine + Isohexadecanoyllipoteichoic acid (n=24), linked, unsubstituted <=> 24 UDP + Isohexadecanoyllipoteichoic acid (n=24), linked, N-acetyl-D-glucosamine in the cytosol. isohexadecanoyl-lipoteichoic acid synthesis (n=24), linked, N-acetylglucosamine substituted (EC 2.7.8.-), encoded by peg.3782.
- ATP + CoA + H+ + fa6 => PPi + AMP + fa6coa in the cytosol. FACOAL160(ISO) (EC 6.2.1.3), encoded by (peg.1307) or (peg.1759).
- NAD + Dihydrolipoamide <=> NADH + H+ + Lipoamide in the cytosol. Dihydrolipoamide:NAD+ oxidoreductase (EC 1.8.1.4), encoded by (peg.152) or (peg.544) or (peg.152).
- Acetyl-CoA + dTDP-4-amino-4,6-dideoxy-D-glucose => CoA + H+ + dTDP-4-acetamido-4,6-dideoxy-D-galactose in the cytosol. dTDP-4-amino-4,6-dideoxy-D-glucose acetyltransferase, encoded by peg.3788.
- Ubiquinone-8 + tricarballylate <=> cis-Aconitate + Ubiquinol-8 in the cytosol. tricarballylate dehydrogenase, encoded by peg.663 and peg.664.
- NADH + H+ + (2E)-Decenoyl-CoA => NAD + Decanoyl-CoA in the cytosol. acyl-CoA dehydrogenase (decanoyl-CoA) (EC 1.3.99.3), encoded by peg.299.
- 24 UDP-N-acetylglucosamine + Isopentadecanoyllipoteichoic acid (n=24), linked, unsubstituted <=> 24 UDP + Isopentadecanoyllipoteichoic acid (n=24), linked, N-acetyl-D-glucosamine in the cytosol. isopentadecanoyl-lipoteichoic acid synthesis (n=24), linked, N-acetylglucosamine substituted (EC 2.7.8.-), encoded by peg.3782.
- ATP + heptosyl-heptosyl-kdo2-lipidA <=> ADP + phospho-heptosyl-heptosyl-kdo2-lipidA in the cytosol. LPS heptose kinase I (LPS core synthesis) (EC 2.7.-.-), encoded by peg.3597.
- ADP-L-glycero-D-manno-heptose + phospho-heptosyl-heptosyl-kdo2-lipidA <=> ADP + heptosyl-phospho-heptosyl-heptosyl-kdo2-lipidA in the cytosol. heptosyltransferase III (LPS core synthesis) (EC 2.4.1.-), encoded by peg.3599.
- ATP + heptosyl-phospho-heptosyl-heptosyl-kdo2-lipidA <=> ADP + phospho-heptosyl-phospho-heptosyl-heptosyl-kdo2-lipidA in the cytosol. LPS heptose kinase II (LPS core synthesis), encoded by peg.3592.
- CMP-KDO + phospho-heptosyl-phospho-heptosyl-heptosyl-kdo2-lipidA <=> CMP + kdo-phospho-heptosyl-phospho-heptosyl-heptosyl-kdo2-lipidA in the cytosol. 3-deoxy-D-manno-octulosonic acid transferase III (LPS core biosynthesis), encoded by peg.3591.
- Succinylbenzoyl-CoA => CoA + 1-4-Dihydroxy-2-naphthoate in the cytosol. O-Succinylbenzoyl-CoA 1,4-dihydroxy-2-naphthoate-lyase (EC 4.1.3.36), encoded by peg.2230.
- H2O + ATP + GTP + Sulfate <=> Phosphate + PPi + GDP + APS in the cytosol. Sulfate adenyltransferase (EC 2.7.7.4), encoded by peg.2830 and peg.2831.
- <=> RNA transcription in the cytosol. RNA transcription, encoded by peg.1195 and peg.2495 and peg.2583 and peg.3095 and peg.3102 and peg.3176 and peg.3296 and peg.3571 and peg.3714 and peg.3995 and peg.3996.
- O2 + 2 2-Methylbutyryl-CoA => 2 H2O + 2 Tiglyl-CoA in the cytosol. (S)-2-methylbutanoyl-CoA:oxygen 2,3-oxidoreductase (EC 1.3.99.2), encoded by peg.299.
- FAD + 2-Methylbutyryl-CoA <=> FADH2 + Tiglyl-CoA in the cytosol. (S)-2-methylbutanoyl-CoA:acceptor 2,3-oxidoreductase (EC 1.3.99.3), encoded by AUTOCOMPLETION.
- H2O + 5-Hydroxyisourate => CO2 + (R)-Allantoin in the cytosol. rxn04132, spontaneous (no gene).
- H2O + 5-Hydroxyisourate => CO2 + Allantoin in the cytosol. rxn04133, spontaneous (no gene).
- H2O + Allantoin <=> H+ + Allantoate in the cytosol. Allantoin amidohydrolase (EC 3.5.2.5), encoded by peg.508.
- H2O + 30 UDP-glucose + 30 UDP-N-acetyl-D-galactosamine <=> 30 UDP + 30 UMP + tcam in the cytosol. TECA4S, encoded by AUTOCOMPLETION.
- (3S)-3-Hydroxyadipyl-CoA <=> 3-Oxoadipyl-CoA + H2 in the cytosol. 3-hydroxyadipyl-CoA dehydrogenase, encoded by AUTOCOMPLETION.
- 2-C-methyl-D-erythritol2-4-cyclodiphosphate + Protein dithiol => H2O + 1-Hydroxy-2-methyl-2-butenyl 4-diphosphate + Protein disulfide in the cytosol. (E)-4-hydroxy-3-methylbut-2-en-1-yl-diphosphate:protein-disulfide (EC 1.17.4.3), encoded by AUTOCOMPLETION.
- H2O + ATP + H+ => NH3 + ITP in the cytosol. ATP aminohydrolase (EC 3.5.4.18), encoded by AUTOCOMPLETION.
- D-Ribose <=> D-Ribulose in the cytosol. D-Ribose ketol-isomerase (EC 5.3.1.20), encoded by AUTOCOMPLETION.
- 0.5 O2 + Precorrin 3A <=> Precorrin 3B in the cytosol. Precorrin 3A + Oxygen <=> Precorrin 3B, encoded by AUTOCOMPLETION.
- H2O + GTP + H+ => NH3 + XTP in the cytosol. GTP amine hydrolysis (spontaneous), encoded by AUTOCOMPLETION.
- UDP-glucose + 1,2-Dianteisoheptadecanoyl-sn-glycerol <=> UDP + Monoglucosyl-1,2 dianteisoheptadecanoylglycerol in the cytosol. anteisoheptadecanoyl-UDP-glucosyltransferase (monoglucosyl), encoded by AUTOCOMPLETION.
- UDP-glucose + Monoglucosyl-1,2 dianteisoheptadecanoylglycerol <=> UDP + Diglucosyl-1,2 dianteisoheptadecanoylglycerol in the cytosol. anteisoheptadecanoyl-UDP-glucosyltransferase (diglucosyl), encoded by AUTOCOMPLETION.
- 24 CDPglycerol + Diglucosyl-1,2 dianteisoheptadecanoylglycerol <=> 24 CMP + Anteisoheptadecanoyllipoteichoic acid (n=24), linked, unsubstituted in the cytosol. anteisoheptadecanoyl-lipoteichoic acid synthesis (n=24), linked, unsubstituted (EC 2.7.8.12), encoded by AUTOCOMPLETION.
- 24 UDP-N-acetylglucosamine + Anteisoheptadecanoyllipoteichoic acid (n=24), linked, unsubstituted <=> 24 UDP + Anteisoheptadecanoyllipoteichoic acid (n=24), linked, N-acetyl-D-glucosamine in the cytosol. anteisoheptadecanoyl-lipoteichoic acid synthesis (n=24), linked, N-acetylglucosamine substituted (EC 2.7.8.-), encoded by peg.3782.
- O2 + 2 Isobutyryl-CoA => 2 H2O + 2 Methacrylyl-CoA in the cytosol. 2-Methylpropanoyl-CoA:oxygen 2,3-oxidoreductase (EC 1.3.99.2), encoded by AUTOCOMPLETION.
- UDP-glucose + 1,2-Diisoheptadecanoyl-sn-glycerol <=> UDP + Monoglucosyl-1,2 diisoheptadecanoylglycerol in the cytosol. isoheptadecanoyl-UDP-glucosyltransferase (monoglucosyl), encoded by AUTOCOMPLETION.
- UDP-glucose + Monoglucosyl-1,2 diisoheptadecanoylglycerol <=> UDP + Diglucosyl-1,2 diisoheptadecanoylglycerol in the cytosol. isoheptadecanoyl-UDP-glucosyltransferase (diglucosyl), encoded by AUTOCOMPLETION.
- 24 CDPglycerol + Diglucosyl-1,2 diisoheptadecanoylglycerol <=> 24 CMP + Isoheptadecanoyllipoteichoic acid (n=24), linked, unsubstituted in the cytosol. isoheptadecanoyl-lipoteichoic acid synthesis (n=24), linked, unsubstituted (EC 2.7.8.12), encoded by AUTOCOMPLETION.
- 24 UDP-N-acetylglucosamine + Isoheptadecanoyllipoteichoic acid (n=24), linked, unsubstituted <=> 24 UDP + Isoheptadecanoyllipoteichoic acid (n=24), linked, N-acetyl-D-glucosamine in the cytosol. isoheptadecanoyl-lipoteichoic acid synthesis (n=24), linked, N-acetylglucosamine substituted (EC 2.7.8.-), encoded by peg.3782.
- Butyryl-CoA + 4-Hydroxybutanoate <=> Butyrate + 4-Hydroxybutyryl-CoA in the cytosol. 4-hydroxybutyrate CoA transferase, encoded by AUTOCOMPLETION.
- 45 CDPglycerol + N-Acetyl-beta-D-mannosaminyl-1,4-N-acetyl-D- glucosaminyldiphosphoundecaprenol <=> 45 CMP + Prenol-45n teichoic acid in the cytosol. CDP-glycerol:poly(glycerophosphate) glycerophosphotransferase (EC 2.7.8.12), encoded by AUTOCOMPLETION.
- Prenol-45n teichoic acid + Peptidoglycan polymer (n-1 subunits) <=> Undecaprenylphosphate + glycerol teichoic acid (n=45), linked, unsubstituted in the cytosol. Teichoic acid (unsubstituted) export (EC 3.6.3.40), encoded by AUTOCOMPLETION.
- UDP-glucose + 1,2-Diacyl-sn-glycerol dioctadecanoyl <=> UDP + Monoglucosyl-1,2 distearoylglycerol in the cytosol. stearoyl-UDP-glucosyltransferase (monoglucosyl), encoded by AUTOCOMPLETION.
- UDP-glucose + Monoglucosyl-1,2 distearoylglycerol <=> UDP + Diglucosyl-1,2 distearoylglycerol in the cytosol. stearoyl-UDP-glucosyltransferase (diglucosyl), encoded by AUTOCOMPLETION.
- 24 CDPglycerol + Diglucosyl-1,2 distearoylglycerol <=> 24 CMP + Stearoyllipoteichoic acid (n=24), linked, unsubstituted in the cytosol. stearoyl-lipoteichoic acid synthesis (n=24), linked, unsubstituted (EC 2.7.8.12), encoded by AUTOCOMPLETION.
- 24 UDP-N-acetylglucosamine + Stearoyllipoteichoic acid (n=24), linked, unsubstituted <=> 24 UDP + Stearoyllipoteichoic acid (n=24), linked, N-acetyl-D-glucosamine in the cytosol. stearoyl-lipoteichoic acid synthesis (n=24), linked, N-acetylglucosamine substituted (EC 2.7.8.-), encoded by peg.3782.
- Acetyl-CoA + Carboxybiotin-carboxyl-carrier protein <=> Malonyl-CoA + Holo-[carboxylase] in the cytosol. Acetyl-CoA:carbon-dioxide ligase (ADP-forming) (EC 6.4.1.2), encoded by peg.2289 and peg.230.
- ATP + H2CO3 + Holo-[carboxylase] <=> ADP + Phosphate + H+ + Carboxybiotin-carboxyl-carrier protein in the cytosol. biotin-carboxyl-carrier-protein:carbon-dioxide ligase (ADP-forming) (EC 6.3.4.14), encoded by peg.3266 and peg.3267 and peg.3985.